De Novo Triacylglycerol Biosynthesis TG(18:0/18:0/20:3(5Z,8Z,11Z)) (SMP0089823, PW090843)

Organism: Rattus norvegicus
Category: Metabolic

Description
A triglyceride (TG, triacylglycerol, TAG, or triacylglyceride) is an ester derived from glycerol and three fatty acids. Triglycerides are the main constituents of body fat in humans and other animals, as well as vegetable fat. They are also present in the blood to enable the bidirectional transference of adipose fat and blood glucose from the liver, and are a major component of human skin oils (Wikipedia). De novo biosynthesis of triglycerides is also known as the phosphatidic acid pathway, and it is mainly associated with the liver and adipose tissue. All membrane-localized enzymes are coloured dark green in the image. First, dihydroxyacetone phosphate (or glycerone phosphate) from glycolysis is used by the cytosolic enzyme glycerol-3-phosphate dehydrogenase [NAD(+)] to synthesize sn-glycerol 3-phosphate. Second, the mitochondrial outer membrane enzyme glycerol-3-phosphate acyltransferase esterifies an acyl-group to the sn-1 position of sn-glycerol 3-phosphate to form 1-acyl-sn-glycerol 3-phosphate (lysophosphatidic acid or LPA). The next three steps are localized to the endoplasmic reticulum membrane. The enzyme 1-acyl-sn-glycerol-3-phosphate acyltransferase converts LPA into phosphatidic acid (1,2-diacyl-sn-glycerol 3-phosphate) by esterifying an acyl-group to the sn-2 position of the glycerol backbone. Next, magnesium-dependent phosphatidate phosphatase catalyzes the conversion of phosphatidic acid into diacylglycerol. Last, the enzyme diacylglycerol O-acyltransferase synthesizes triacylglycerol from diacylglycerol and a fatty acyl-CoA.

Reactions and transport
1. NADH + Dihydroxyacetone phosphate + Hydrogen Ion => NAD + Glycerol 3-phosphate; catalysed by Glycerol-3-phosphate dehydrogenase [NAD(+)], cytoplasmic (Gpd1l)
2. Stearoyl-CoA + Glycerol 3-phosphate => Coenzyme A + LPA(18:0/0:0); catalysed by Glycerol-3-phosphate acyltransferase 2, mitochondrial (Gpat2)
3. Transport: LPA(18:0/0:0) [Mitochondrial Outer Membrane] => LPA(18:0/0:0) [Endoplasmic Reticulum Membrane]
4. Stearoyl-CoA + LPA(18:0/0:0) => Coenzyme A + PA(18:0/18:0); catalysed by 1-acylglycerol-3-phosphate O-acyltransferase 1
5. Water + PA(18:0/18:0) => DG(18:0/18:0/0:0) + Phosphate; catalysed by Lipin 2
6. DG(18:0/18:0/0:0) + Meadoyl-CoA => Coenzyme A + TG(18:0/18:0/20:3(5Z,8Z,11Z)); catalysed by Diacylglycerol O-acyltransferase (Dgat1)

Linked pathways
Glycolysis via Dihydroxyacetone phosphate

Proteins
Glycerol-3-phosphate dehydrogenase [NAD(+)] (Gpd1l, D3ZAP9); Glycerol-3-phosphate acyltransferase 2, mitochondrial (Gpat2, D3ZI76); 1-acylglycerol-3-phosphate O-acyltransferase 1; Lipin 2; Diacylglycerol O-acyltransferase 1 (Dgat1, Q9ERM3)

Metabolites
Coenzyme A; DG(18:0/18:0/0:0); Dihydroxyacetone phosphate; Glycerol 3-phosphate; Hydrogen Ion; LPA(18:0/0:0); Meadoyl-CoA; NAD; NADH; PA(18:0/18:0); Phosphate; Stearoyl-CoA; TG(18:0/18:0/20:3(5Z,8Z,11Z)); Water